bin10.mdl (vicru93/Community-scale-metabolic-modelling-in-AD), a genome-scale metabolic model of an organism or community that the file does not name: subsystems with one or two reactions
The model file names no subsystems; reactions are grouped by the subsystem or pathway that their identifiers have in BiGG, VMH, KEGG or MetaCyc, so a group may be only a fragment of its pathway.

Amino Acid Metabolism
- H2O + gly-asp-L <=> Glycine + L-Aspartate in the cytosol. aminopeptidase (EC 3.4.13.18), encoded by bin10_SPAdes_re-assembly_contigs.fa_assembly.RAST.CDS.118_mRNA and bin10_SPAdes_re-assembly_contigs.fa_assembly.RAST.CDS.118.
- H2O + gly-glu-L <=> L-Glutamate + Glycine in the cytosol. methionyl aminopeptidase, encoded by bin10_SPAdes_re-assembly_contigs.fa_assembly.RAST.CDS.118_mRNA and bin10_SPAdes_re-assembly_contigs.fa_assembly.RAST.CDS.118.

Murein Recycling
- H2O + two disacharide linked murein units, tetrapeptide corsslinked tetrapeptide (A2pm->D-ala) (middle of chain) <=> two linked disacharide tetrapeptide murein units (uncrosslinked, middle of chain) in the cytosol. murein D,D-endopeptidase (murein4px4p) (periplasm), encoded by bin10_SPAdes_re-assembly_contigs.fa_assembly.RAST.CDS.249_mRNA and bin10_SPAdes_re-assembly_contigs.fa_assembly.RAST.CDS.249.
- H2O + three disacharide linked murein units (tetrapeptide crosslinked tetrapeptide (A2pm->D-ala) & tetrapeptide corsslinked tetrapeptide (A2pm->D-ala)) (middle of chain) <=> three disacharide linked murein units (tetrapeptide crosslinked tetrapeptide (A2pm->D-ala), one uncrosslinked tetrapaptide) (middle of chain) in the cytosol. murein D,D-endopeptidase (murein4px4px4p) (periplasm), encoded by bin10_SPAdes_re-assembly_contigs.fa_assembly.RAST.CDS.249_mRNA and bin10_SPAdes_re-assembly_contigs.fa_assembly.RAST.CDS.249.

Citrate cycle (TCA cycle)
- ATP + CoA + Succinate <=> ADP + Phosphate + Succinyl-CoA in the cytosol. Succinate:CoA ligase (ADP-forming) (EC 6.2.1.5), encoded by bin10_SPAdes_re-assembly_contigs.fa_assembly.RAST.CDS.695 and bin10_SPAdes_re-assembly_contigs.fa_assembly.RAST.CDS.695_mRNA.
- CoA + 2-Oxoglutarate + 2 Oxidizedferredoxin => CO2 + H+ + Succinyl-CoA + 2 Reducedferredoxin in the cytosol. 2-oxoglutarate:ferredoxin oxidoreductase (decarboxylating) (EC 1.2.7.3), encoded by bin10_SPAdes_re-assembly_contigs.fa_assembly.RAST.CDS.125 and bin10_SPAdes_re-assembly_contigs.fa_assembly.RAST.CDS.124.

Murein Biosynthesis
- H2O + two linked disacharide pentapeptide and tetrapeptide murein units (uncrosslinked, middle of chain) <=> D-Alanine + two linked disacharide tetrapeptide murein units (uncrosslinked, middle of chain) in the cytosol. murein D,D-carboxypeptidase (murein5p4p) (periplasm) (EC 3.4.16.4), encoded by bin10_SPAdes_re-assembly_contigs.fa_assembly.RAST.CDS.249_mRNA and bin10_SPAdes_re-assembly_contigs.fa_assembly.RAST.CDS.249.
- H2O + two disacharide linked murein units, pentapeptide crosslinked tetrapeptide (A2pm->D-ala) (middle of chain) <=> D-Alanine + two disacharide linked murein units, tetrapeptide corsslinked tetrapeptide (A2pm->D-ala) (middle of chain) in the cytosol. murein D,D-carboxypeptidase (murein5px4p) (periplasm) (EC 3.4.16.4), encoded by bin10_SPAdes_re-assembly_contigs.fa_assembly.RAST.CDS.249_mRNA and bin10_SPAdes_re-assembly_contigs.fa_assembly.RAST.CDS.249.

Carbon fixation in photosynthetic organisms
- H2O + CO2 + D-Ribulose 1,5-bisphosphate <=> 2 H+ + 2 3-Phosphoglycerate in the cytosol. 3-phospho-D-glycerate carboxy-lyase (dimerizing; D-ribulose-1,5-bisphosphate-forming) (EC 4.1.1.39), encoded by bin10_SPAdes_re-assembly_contigs.fa_assembly.RAST.CDS.374 and bin10_SPAdes_re-assembly_contigs.fa_assembly.RAST.CDS.374_mRNA.

Sulfur metabolism
- 3-phosphoadenylylsulfate + trdrd => Adenosine 3-5-bisphosphate + H+ + Sulfite + trdox in the cytosol. adenosine 3',5'-bisphosphate,sulfite:oxidized-thioredoxin oxidoreductase (3'-phosphoadenosine-5'-phosphosulfate -forming) (EC 1.8.4.8), encoded by bin10_SPAdes_re-assembly_contigs.fa_assembly.RAST.CDS.692.
- H2O + Sulfite + 2 Cytochrome c3+ => Sulfate + 3 H+ + 2 Cytochrome c2+ in the cytosol. Sulfite:ferricytochrome-c oxidoreductase (EC 1.8.2.1), no gene assigned.

enterobacterial common antigen biosynthesis
- UDP-N-acetylglucosamine + Undecaprenylphosphate <=> UMP + Undecaprenyl diphospho N-acetyl-glucosamine in the cytosol. UDP-N-acetyl-D-glucosamine:undecaprenyl-phosphate N-acetyl-D-glucosamine phosphotransferase (EC 2.7.8.33), encoded by bin10_SPAdes_re-assembly_contigs.fa_assembly.RAST.CDS.605 and bin10_SPAdes_re-assembly_contigs.fa_assembly.RAST.CDS.605_mRNA.

Nucleotide Metabolism
- AMP + Triphosphate <=> ADP + PPi in the cytosol. adenylate kinase (Inorganic triphosphate), encoded by bin10_SPAdes_re-assembly_contigs.fa_assembly.RAST.CDS.416 and bin10_SPAdes_re-assembly_contigs.fa_assembly.RAST.CDS.416_mRNA.

thioredoxin pathway
- NADP + Red-Thioredoxin <=> NADPH + H+ + Ox-Thioredoxin in the cytosol. NADPH-thioredoxin reductase (EC 1.8.1.9), encoded by bin10_SPAdes_re-assembly_contigs.fa_assembly.RAST.CDS.116_mRNA and bin10_SPAdes_re-assembly_contigs.fa_assembly.RAST.CDS.116.

thiazole component of thiamine diphosphate biosynthesis I
- L-Cysteine + Sulfur-Carrier-Proteins-ThiI => L-Alanine + C15812 in the cytosol. cysteine:[ThiI sulfur-carrier protein]-L-cysteine sulfurtransferase desulfurase, encoded by bin10_SPAdes_re-assembly_contigs.fa_assembly.RAST.CDS.157_mRNA and bin10_SPAdes_re-assembly_contigs.fa_assembly.RAST.CDS.157.

Transport, Vacuolar
- H2O [extracellular space] <=> H2O [cytosol]. H2Ot5, no gene assigned.

Lysine degradation
- 2-Oxo-6-aminocaproate => H2O + H+ + delta1-Piperideine-2-carboxylate in the cytosol. 6-Amino-2-oxohexanoate cyclation, no gene assigned.

Tryptophan metabolism
- 2-Amino-3-carboxymuconate semialdehyde => H2O + Quinolinate in the cytosol. rxn02989, no gene assigned.

Nucleotide Salvage Pathway
- H2O + ATP + H+ => NH3 + ITP in the cytosol. ATP aminohydrolase (EC 3.5.4.18), no gene assigned.

aminopropanol phosphate biosynthesis II
- H+ + L-2-Amino-acetoacetate => CO2 + Aminoacetone in the cytosol. L-2-amino-3-oxobutanoate decarboxylation (spontaneous), no gene assigned.

L-lysine degradation VII
- H2O2 + 2-Oxo-6-aminocaproate => H2O + CO2 + 5-Aminopentanoate in the cytosol. RXN-8243, no gene assigned.

Phenylalanine metabolism
- NAD + CoA + Acetaldehyde => NADH + Acetyl-CoA + H+ in the cytosol. acetaldehyde:NAD+ oxidoreductase (CoA-acetylating) (EC 1.2.1.10), no gene assigned.

Propanoate metabolism
- Acetyl-CoA + Oxaloacetate => Malonyl-CoA + Pyruvate in the cytosol. Malonyl-CoA:pyruvate carboxytransferase (EC 2.1.3.1), no gene assigned.

NAD/NADH phosphorylation and dephosphorylation
- ATP + NADH => NADPH + ADP + H+ in the cytosol. ATP:NADH 2'-phosphotransferase (EC 2.7.1.86), no gene assigned.

superpathway of purines degradation in plants
- Xanthosine + NH3 => Guanosine + H2O + H+ in the cytosol. Guanosine aminohydrolase (EC 3.5.4.15), no gene assigned.

Transport, Nuclear
- CoA [extracellular space] => CoA [cytosol]. CoA transporter, no gene assigned.

Cysteine and methionine metabolism
- H2O + 5-Methylthioadenosine => Adenine + 5-Methylthio-D-ribose in the cytosol. Methylthioadenosine methylthioribohydrolase (EC 3.2.2.9, 3.2.2.16), no gene assigned.

superpathway of (Kdo)2-lipid A biosynthesis
- D-Ribulose5-phosphate => D-Arabinose5-phosphate in the cytosol. D-arabinose-5-phosphate aldose-ketose-isomerase (EC 5.3.1.13), no gene assigned.

(aminomethyl)phosphonate degradation
- H2O + PPi => 2 Phosphate + H+ in the cytosol. diphosphate phosphohydrolase (EC 3.6.1.1), no gene assigned.

Ascorbate and aldarate metabolism
- 2 Cytochrome c2+ + Dehydroascorbate + 2 H+ => L-Ascorbate + 2 Cytochrome c3+ in the cytosol. rxn07494 (EC 1.3.2.3), no gene assigned.
- H2O2 + L-Ascorbate => 2 H2O + Dehydroascorbate in the cytosol. L-Ascorbate:hydrogen-peroxide oxidoreductase (EC 1.11.1.11), no gene assigned.

fatty acid salvage
- Decanoate + ATP + CoA => Decanoyl-CoA + PPi + AMP + H+ in the cytosol. fatty-acid--CoA ligase (decanoate), peroxisomal (EC 6.2.1.3), no gene assigned.

Threonine and Lysine Metabolism
- NADPH + NH3 + 2 H+ + tetrahydrodipicolinate => meso-2,6-Diaminopimelate + NADP in the cytosol. diaminopimelate dehydrogenase, no gene assigned.

iron reduction and absorption
- NADH + 2 fe3 => NAD + H+ + 2 Fe2+ in the cytosol. Fe2+:NAD+ oxidoreductase (EC 1.16.1.7), no gene assigned.

Taurine and hypotaurine metabolism
- ATP + Acetate => Acetylphosphate + ADP in the cytosol. ATP:acetate phosphotransferase (EC 2.7.2.15, 2.7.2.1), no gene assigned.

Valine, leucine, and isoleucine metabolism
- NAD + 2-Isopropylmalate => NADH + CO2 + 4MOP in the cytosol. 3-isopropylmalate dehydrogenase, no gene assigned.

Fatty Acid Degradation
- 2 Acetyl-CoA => CoA + Acetoacetyl-CoA in the cytosol. Acetyl-CoA:acetyl-CoA C-acetyltransferase (EC 2.3.1.9), no gene assigned.

L-lysine biosynthesis I
- L-Aspartate4-semialdehyde + Pyruvate => Dihydrodipicolinate + 2 H2O + H+ in the cytosol. L-Aspartate-4-semialdehyde hydro-lyase (adding pyruvate and cyclizing) (EC 4.2.1.52), no gene assigned.

Fatty acid oxidation
- Hexadecenoyl-CoA => (2E)-Hexadecenoyl-CoA + H+ in the cytosol. hexadecenoyl-coa cis-trans isomerization (EC 5.3.3.8), no gene assigned.

Riboflavin metabolism
- ATP + Riboflavin => FMN + ADP + H+ in the cytosol. ATP:riboflavin 5'-phosphotransferase (EC 2.7.1.26), no gene assigned.
- AMP + FMN + 2 H+ => H2O + FAD in the cytosol. FAD nucleotidohydrolase (EC 3.6.1.18, 3.6.1.9), no gene assigned.

Synthesis and degradation of ketone bodies
- H2O + Acetyl-CoA + Acetoacetyl-CoA => CoA + H+ + HMG-CoA in the cytosol. acetyl-CoA:acetoacetyl-CoA C-acetyltransferase (thioester-hydrolysing, carboxymethyl-forming) (EC 4.1.3.5, 2.3.3.10), no gene assigned.

Purine and Pyrimidine Biosynthesis
- GMP + H+ + dATP => GDP + dADP in the cytosol. guanylate kinase (GMP:dATP), no gene assigned.

glycine betaine biosynthesis IV (from glycine)
- BET + S-Adenosyl-homocysteine + H+ => S-Adenosyl-L-methionine + Dimethylglycine in the cytosol. S-adenosyl-L-methionine:N,N-dimethylglycine N-methyltransferase (EC 2.1.1.-, 2.1.1.157, 2.1.1.161, 2.1.1.162), no gene assigned.
- S-Adenosyl-homocysteine + Dimethylglycine + H+ => Sarcosine + S-Adenosyl-L-methionine in the cytosol. S-adenosyl-L-methionine:sarcosine N-methyltransferase (EC 2.1.1.156, 2.1.1.-, 2.1.1.157, 2.1.1.162), no gene assigned.

Phenylalanine, tyrosine and tryptophan biosynthesis
- Chorismate => Prephenate in the cytosol. Chorismate pyruvatemutase (EC 5.4.99.5), no gene assigned.
- H+ + Prephenate => H2O + CO2 + Phenylpyruvate in the cytosol. prephenate hydro-lyase (decarboxylating; phenylpyruvate-forming) (EC 4.2.1.51, 4.2.1.91), no gene assigned.

Pentose phosphate pathway
- NADP + 6-Phospho-D-gluconate => NADPH + CO2 + D-Ribulose5-phosphate in the cytosol. 6-Phospho-D-gluconate:NADP+ 2-oxidoreductase (decarboxylating) (EC 1.1.1.351, 1.1.1.44), no gene assigned.
- D-Ribulose5-phosphate => ribose-5-phosphate in the cytosol. D-ribose-5-phosphate aldose-ketose-isomerase (EC 5.3.1.6), no gene assigned.

Oxidative Phosphorylation
- NADH [cytosol] + 3.8 H+ [cytosol] + 2-Demethylmenaquinone 8 [cytosol] => NAD [cytosol] + 2.8 H+ [extracellular space] + 2-Demethylmenaquinol 8 [cytosol]. NADH dehydrogenase (demethylmenaquinone-8 & 2.8 protons) (EC 1.6.5.3), no gene assigned.

Citric Acid Cycle
- Fumarate + 2-Demethylmenaquinol 8 => Succinate + 2-Demethylmenaquinone 8 in the cytosol. fumarate reductase (EC 1.3.99.1), no gene assigned.
- Citrate => Acetate + Oxaloacetate in the cytosol. citrate oxaloacetate-lyase (forming acetate from the pro-S carboxymethyl group of citrate) (EC 4.1.3.6), no gene assigned.

L-isoleucine degradation I
- 2-Methylbutyryl-CoA + NADH + CO2 => 3MOP + NAD + CoA in the cytosol. (S)-3-methyl-2-oxopentanoate:NAD+ 2-oxidoreductase (CoA-methylbutanoylating) (EC 1.2.1.25, 1.2.1.-), no gene assigned.

Pantothenate and CoA biosynthesis
- CoA + apo-ACP => Adenosine 3-5-bisphosphate + ACP in the cytosol. CoA:apo-[acyl-carrier-protein] pantetheinephosphotransferase (EC 2.7.8.-, 2.7.8.7), no gene assigned.

D-Glutamine and D-glutamate metabolism
- ATP + L-Alanine + UDP-MurNAc => UDP-N-acetylmuramoyl-L-alanine + ADP + Phosphate + H+ in the cytosol. UDP-N-acetylmuramate:L-alanine ligase (ADP-forming) (EC 6.3.2.8), no gene assigned.
- ATP + D-Glutamate + UDP-N-acetylmuramoyl-L-alanine => ADP + Phosphate + H+ + UDP-N-acetylmuramoyl-L-alanyl-D-glutamate in the cytosol. UDP-N-acetylmuramoyl-L-alanine:D-glutamate ligase(ADP-forming) (EC 6.3.2.9), no gene assigned.

Fatty acid activation
- ATP + CoA + hexadecenoate => PPi + AMP + Hexadecenoyl-CoA in the cytosol. fatty-acid--CoA ligase (hexadecenoate), peroxisomal, no gene assigned.

Sterol Biosynthesis
- CTP + Mevalonic acid => 5-phosphomevalonate + H+ + CDP in the cytosol. mevalonate kinase (ctp), no gene assigned.

adenosylcobalamin biosynthesis II (aerobic)
- S-Adenosyl-L-methionine + UroporphyrinogenIII => Precorrin 1 + S-Adenosyl-homocysteine + H+ in the cytosol. S-adenosyl-L-methionine:uroporphyrinogen-III C-methyltransferase (EC 2.1.1.107), no gene assigned.
- S-Adenosyl-L-methionine + Precorrin 1 => S-Adenosyl-homocysteine + Precorrin 2 in the cytosol. S-adenosyl-L-methionine:precorrin-1 C-methyltransferase (EC 2.1.1.107), no gene assigned.

Thiamine metabolism
- ATP + Thiamin => AMP + TPP + H+ in the cytosol. ATP:thiamine diphosphotransferase (EC 2.7.6.2), no gene assigned.

2-oxobutanoate degradation I
- NAD + CoA + 2-Oxobutyrate => Propionyl-CoA + NADH + CO2 in the cytosol. 2-Oxobutanoate dehydrogenase, cytosolic (EC 1.2.1.M8), no gene assigned.

Glycerolipid metabolism
- H2O + Glycerol-3-phosphate => Phosphate + Glycerol in the cytosol. sn-glycerol-3-phosphate phosphohydrolase (EC 3.1.3.21), no gene assigned.

L-valine degradation I
- NADH + CO2 + Isobutyryl-CoA => NAD + CoA + 3-Methyl-2-oxobutanoate in the cytosol. 3-methyl-2-oxobutanoate:NAD+ oxidoreductase (CoA-mehtylpropanoylating) (EC 1.2.1.25), no gene assigned.

Transport, Peroxisomal
- H+ [extracellular space] + L-Tyrosine [extracellular space] => H+ [cytosol] + L-Tyrosine [cytosol]. TYRt6 (EC 2.A.3.1.-), no gene assigned.

Vitamin B6 metabolism
- L-Glutamine + Glyceraldehyde3-phosphate + D-Ribulose5-phosphate => 3 H2O + Phosphate + Pyridoxal phosphate + L-Glutamate + H+ in the cytosol. Pyridoxal 5-phosphate synthase, no gene assigned.